One subsystem of 1973156.3 (emmamglass/bacterialvaginosis_interactions), a genome-scale metabolic model of Gardnerella sp. KA00735: 4 reactions and 4 genes.
The model file names no subsystems; reactions are grouped by the subsystem or pathway that their identifiers have in BiGG, VMH, KEGG or MetaCyc, so a group may be only a fragment of its pathway.
The model names genes by KEGG entries, such as vpa:VP2295. These are probably homologs, not this organism's own genes.

reaction | equation | compartment | EC | gene rule | PMID
Glyoxalase Ii | (R)-S-Lactoylglutathione + H2O <=> GSH + D-Lactate + H+ | cytosol | 3.1.2.6 | vpa:VP2295 | -
NTP:pyruvate O2-phosphotransferase | NTP + Pyruvate <=> NDP + Phosphoenolpyruvate + H+ | cytosol | 2.7.1.40 | gva:HMPREF0424_0607 | -
Phosphoenolpyruvate Carboxylase | H2O + CO2 + Phosphoenolpyruvate <=> Phosphate + Oxaloacetate + H+ | cytosol | 4.1.1.31 | gva:HMPREF0424_0018 | -
Pyruvate Formate Lyase | CoA + Pyruvate <=> Formate + Acetyl-CoA | cytosol | 2.3.1.54 | gvg:HMPREF0421_20633 | -

Genes: vpa:VP2295, gva:HMPREF0424_0607, gvg:HMPREF0421_20633, gva:HMPREF0424_0018

Subsystem: Pyruvate metabolism